Pathway: Cobalamin transport and metabolism - Prochlorococcus marinus AS9601
KEGG pathway pmb04980
Organism: Prochlorococcus marinus AS9601 (Prokaryotes > Bacteria > Cyanobacteriota > Prochlorococcus)
Derived from the reference map by orthology, which does not show that the pathway is active here.
Class: Organismal Systems > Digestive system

Interactions and regulation (reference wiring, genes placed by orthology):
- Key: -> activation, -| inhibition, => induced expression, =| repressed expression, --- binding, -+- dissociation, ..> indirect effect, -/- lost interaction, ... state change.
- A9601_02671 [MMAB] -> Cob(II)alamin (binding/association)

Genes:
- A9601_02671: cob(I)alamin adenosyltransferase [K00798; EC 2.5.1.17]
- metH (A9601_09841): putative methionine synthase [K00548; EC 2.1.1.13]
